Alternate Carbon Metabolism in an organism or community that the file does not name
Subsystem of GCF_022693565.1 (pascalaldo/bigg_models_data), a genome-scale metabolic model of an organism or community that the file does not name. It holds 81 reactions and 110 genes.
The model file names no subsystems; reactions are grouped by the subsystem or pathway that their identifiers have in BiGG, VMH, KEGG or MetaCyc, so a group may be only a fragment of its pathway.

1. 1,3-propanediol dehydrogenase
   3-Hydroxypropanal + H+ + NADPH <-> 1,3-Propanediol + NADP+  (cytosol)
   Genes: CLOINNGCF_022693565_19870

2. Arbutin 6-phosphate glucohydrolase, EC 3.2.1.86
   Arbutin 6-phosphate + H2O -> D-Glucose 6-phosphate + Hydroquinone  (cytosol)
   Genes: CLOINNGCF_022693565_06200 or CLOINNGCF_022693565_12440 or CLOINNGCF_022693565_14900 or CLOINNGCF_022693565_16425 or CLOINNGCF_022693565_17175 or (CLOINNGCF_022693565_14900 and CLOINNGCF_022693565_16425)

3. Phosphoglucomutase, EC 5.4.2.2, 5.4.2.5, 5.4.2.8
   D-Glucose 1-phosphate <-> D-Glucose 6-phosphate  (cytosol)
   Genes: CLOINNGCF_022693565_10395 or CLOINNGCF_022693565_15655 or CLOINNGCF_022693565_19020

4. Acetyl-CoA:acetoacetyl-CoA transferase, EC 2.8.3.8, 2.8.3.9
   Acetoacetate + Acetyl-CoA -> Acetoacetyl-CoA + Acetate  (cytosol)
   Genes: CLOINNGCF_022693565_15780

5. Adenosine hydrolase, EC 3.2.2.1, 3.2.2.7, 3.2.2.8
   Adenosine + H2O -> Adenine + D-Ribose  (cytosol)
   Genes: CLOINNGCF_022693565_03275

6. Ribokinase, EC 2.7.1.15
   ATP + D-Ribose -> ADP + H+ + Alpha-D-Ribose 5-phosphate  (cytosol)
   Genes: CLOINNGCF_022693565_03280 or CLOINNGCF_022693565_19210 or CLOINNGCF_022693565_19680

7. Phosphopentomutase, EC 5.4.2.2, 5.4.2.7
   Alpha-D-Ribose 1-phosphate <-> Alpha-D-Ribose 5-phosphate  (cytosol)
   Genes: CLOINNGCF_022693565_07560

8. Ribose 5-phosphate phosphatase
   H2O + Alpha-D-Ribose 5-phosphate -> Phosphate + D-Ribose  (cytosol)
   Genes: CLOINNGCF_022693565_00590 or CLOINNGCF_022693565_12245 or CLOINNGCF_022693565_17390 or CLOINNGCF_022693565_18915 or CLOINNGCF_022693565_19020

9. Alcohol dehydrogenase (butanol), EC 1.1.1.-
   Butanol + NAD+ <-> Butanal + H+ + NADH  (cytosol)

10. Allantoate amidohydrolase, EC 3.5.3.9
   Allantoate + 2 H2O + 2 H+ -> CO2 + 2 Ammonium + (-)-Ureidoglycolate  (cytosol)
   Genes: CLOINNGCF_022693565_06390

11. N-acetylmannosamine 6-phosphate epimerase, EC 5.1.3.9
   N-Acetyl-D-mannosamine 6-phosphate <-> N-Acetyl-D-glucosamine 6-phosphate  (cytosol)
   Genes: CLOINNGCF_022693565_08880 or CLOINNGCF_022693565_11510

12. N-acetylglucosamine-6-phosphate deacetylase, EC 3.5.1.25
   N-Acetyl-D-glucosamine 6-phosphate + H2O -> Acetate + D-Glucosamine 6-phosphate  (cytosol)
   Genes: CLOINNGCF_022693565_10690 or CLOINNGCF_022693565_17425 or CLOINNGCF_022693565_18335

13. Glucosamine-6-phosphate deaminase, EC 3.5.99.6
   D-Glucosamine 6-phosphate + H2O -> D-Fructose 6-phosphate + Ammonium  (cytosol)
   Genes: CLOINNGCF_022693565_04550 or CLOINNGCF_022693565_06580 or CLOINNGCF_022693565_17405

14. D-fructose 6-phosphate phosphatase
   D-Fructose 6-phosphate + H2O -> D-Fructose + Phosphate  (cytosol)
   Genes: CLOINNGCF_022693565_00590 or CLOINNGCF_022693565_09100 or CLOINNGCF_022693565_12245 or CLOINNGCF_022693565_17390 or CLOINNGCF_022693565_18915 or CLOINNGCF_022693565_19020

15. Hexokinase (D-fructose:ATP), EC 2.7.1.1, 2.7.1.4
   ATP + D-Fructose -> ADP + D-Fructose 6-phosphate + H+  (cytosol)
   Genes: CLOINNGCF_022693565_10145

16. Mannitol-1-phosphate 5-dehydrogenase, EC 1.1.1.17
   D-Mannitol 1-phosphate + NAD+ <-> D-Fructose 6-phosphate + H+ + NADH  (cytosol)
   Genes: CLOINNGCF_022693565_08390 or CLOINNGCF_022693565_08515 or CLOINNGCF_022693565_08520 or CLOINNGCF_022693565_15445

17. Mannose-6-phosphate isomerase, EC 5.3.1.8
   D-Mannose 6-phosphate <-> D-Fructose 6-phosphate  (cytosol)
   Genes: CLOINNGCF_022693565_05220 or CLOINNGCF_022693565_05375 or CLOINNGCF_022693565_11230

18. Sorbitol-6-phosphate dehydrogenase, EC 1.1.1.140
   NAD+ + D-Sorbitol 6-phosphate <-> D-Fructose 6-phosphate + H+ + NADH  (cytosol)
   Genes: CLOINNGCF_022693565_16305

19. L-ascorbate 6-phosphate lactonase, EC 3.1.1.-
   L-ascorbate-6-phosphate + H2O -> 3-keto-L-gulonate-6-phosphate + H+  (cytosol)
   Genes: CLOINNGCF_022693565_07830

20. 3-keto-L-gulonate 6-phosphate decarboxylase, EC 4.1.1.85
   3-keto-L-gulonate-6-phosphate + H+ -> CO2 + L-Xylulose 5-phosphate  (cytosol)

21. L-xylulose 5-phosphate 3-epimerase, EC 5.-.-.-, 5.1.3.22
   L-Xylulose 5-phosphate -> L-Ribulose 5-phosphate  (cytosol)
   Genes: CLOINNGCF_022693565_07860

22. L-ribulose-phosphate 4-epimerase, EC 5.1.3.4
   L-Ribulose 5-phosphate <-> D-Xylulose 5-phosphate  (cytosol)
   Genes: CLOINNGCF_022693565_04070 or CLOINNGCF_022693565_07855 or CLOINNGCF_022693565_16390

23. 6-phospho-beta-glucosidase
   6-Phospho-beta-D-glucosyl-(1,4)-D-glucose + H2O -> D-Glucose 6-phosphate + D-Glucose  (cytosol)
   Genes: CLOINNGCF_022693565_12440 or CLOINNGCF_022693565_14900 or CLOINNGCF_022693565_16425 or CLOINNGCF_022693565_17175

24. 3,5-cyclic-nucleotide phosphodiesterase
   Cyclic diguanosine monophosphate + H2O -> 5-Phosphoguanylyl(3->5)guanosine + H+  (cytosol)
   Genes: CLOINNGCF_022693565_00375 or CLOINNGCF_022693565_04110 or CLOINNGCF_022693565_05835 or CLOINNGCF_022693565_07355 or CLOINNGCF_022693565_07360 or CLOINNGCF_022693565_14135 or CLOINNGCF_022693565_14205 or CLOINNGCF_022693565_14565 or CLOINNGCF_022693565_17500

25. Cytidine hydrolase, EC 3.2.2.3, 3.2.2.8
   Cytidine + H2O -> Cytosine + D-Ribose  (cytosol)
   Genes: CLOINNGCF_022693565_03275

26. Diacetylchitobiose-6-phosphate hydrolase
   Diacetylchitobiose-6-phosphate + H2O -> N-Acetyl-D-glucosamine 6-phosphate + N-Acetyl-D-glucosamine  (cytosol)
   Genes: CLOINNGCF_022693565_11735

27. Deoxyribokinase, EC 2.7.1.15
   ATP + Deoxyribose -> 2-Deoxy-D-ribose 5-phosphate + ADP + H+  (cytosol)
   Genes: CLOINNGCF_022693565_19680

28. Deoxyribose-phosphate aldolase, EC 4.1.2.4
   2-Deoxy-D-ribose 5-phosphate -> Acetaldehyde + Glyceraldehyde 3-phosphate  (cytosol)
   Genes: CLOINNGCF_022693565_05330 or CLOINNGCF_022693565_05470

29. Aldehyde dehydrogenase (acetaldehyde, NAD), EC 1.2.1.3, 1.2.1.5
   Acetaldehyde + H2O + NAD+ -> Acetate + 2 H+ + NADH  (cytosol)
   Genes: CLOINNGCF_022693565_02575

30. Aldehyde dehydrogenase (acetaldehyde, NADP), EC 1.2.1.-, 1.2.1.4, 1.2.1.5
   Acetaldehyde + H2O + NADP+ -> Acetate + 2 H+ + NADPH  (cytosol)
   Genes: CLOINNGCF_022693565_19870

31. Glyceraldehyde-3-phosphate phosphatase
   Glyceraldehyde 3-phosphate + H2O -> D-Glyceraldehyde + Phosphate  (cytosol)
   Genes: CLOINNGCF_022693565_19020

32. Alcohol dehydrogenase (glycerol), EC 1.1.1.21, 1.1.1.72
   D-Glyceraldehyde + H+ + NADH <-> Glycerol + NAD+  (cytosol)
   Genes: CLOINNGCF_022693565_18695

33. Glycerol dehydrogenase, EC 1.1.1.6
   Glycerol + NAD+ -> Dihydroxyacetone + H+ + NADH  (cytosol)
   Genes: CLOINNGCF_022693565_05670

34. Dihydroxyacetone phosphotransferase, EC 2.7.1.121
   Dihydroxyacetone + Phosphoenolpyruvate -> Dihydroxyacetone phosphate + Pyruvate  (cytosol)
   Genes: CLOINNGCF_022693565_04250 or (CLOINNGCF_022693565_04245 and CLOINNGCF_022693565_18680) or (CLOINNGCF_022693565_03105 and CLOINNGCF_022693565_11610 and CLOINNGCF_022693565_18685)

35. Alkaline phosphatase, EC 3.1.3.1, 3.1.3.2
   Dihydroxyacetone phosphate + H2O -> Dihydroxyacetone + Phosphate  (cytosol)
   Genes: CLOINNGCF_022693565_19020

36. L-fuculose 1-phosphate aldolase, EC 4.1.2.17
   L-Fuculose 1-phosphate <-> Dihydroxyacetone phosphate + L-Lactaldehyde  (cytosol)
   Genes: CLOINNGCF_022693565_10525 or CLOINNGCF_022693565_11140 or CLOINNGCF_022693565_18670

37. Glycerol-3-phosphate dehydrogenase (NADP), EC 1.1.1.94
   Glycerol 3-phosphate + NADP+ <-> Dihydroxyacetone phosphate + H+ + NADPH  (cytosol)
   Genes: CLOINNGCF_022693565_03120 or CLOINNGCF_022693565_03590

38. Tagatose-bisphosphate aldolase, EC 4.1.2.40
   D-Tagatose 1,6-biphosphate <-> Dihydroxyacetone phosphate + Glyceraldehyde 3-phosphate  (cytosol)
   Genes: CLOINNGCF_022693565_10515 or CLOINNGCF_022693565_16330 or (CLOINNGCF_022693565_06845 and CLOINNGCF_022693565_16330)

39. Lactaldehyde dehydrogenase, EC 1.2.1.22
   H2O + L-Lactaldehyde + NAD+ -> 2 H+ + L-Lactate + NADH  (cytosol)
   Genes: CLOINNGCF_022693565_02575

40. Glycerol kinase, EC 2.7.1.30
   ATP + Glycerol -> ADP + Glycerol 3-phosphate + H+  (cytosol)
   Genes: CLOINNGCF_022693565_12585

41. Glycerol-3-phosphatase, EC 3.1.3.2, 3.1.3.21
   Glycerol 3-phosphate + H2O -> Glycerol + Phosphate  (cytosol)
   Genes: CLOINNGCF_022693565_12245 or CLOINNGCF_022693565_18915

42. Phosphopentomutase 2 (deoxyribose), EC 5.4.2.7
   2-Deoxy-D-ribose 1-phosphate <-> 2-Deoxy-D-ribose 5-phosphate  (cytosol)
   Genes: CLOINNGCF_022693565_07560

43. D-fructose 1-phosphate phosphatase
   D-Fructose 1-phosphate + H2O -> D-Fructose + Phosphate  (cytosol)
   Genes: CLOINNGCF_022693565_00590 or CLOINNGCF_022693565_12245 or CLOINNGCF_022693565_17390 or CLOINNGCF_022693565_19020

44. Beta-fructofuranosidase, EC 3.2.1.26
   H2O + Sucrose 6-phosphate -> D-Fructose + D-Glucose 6-phosphate  (cytosol)
   Genes: CLOINNGCF_022693565_10150

45. Fructose-1-phosphate kinase, EC 2.7.1.56
   ATP + D-Fructose 1-phosphate -> ADP + D-Fructose 1,6-bisphosphate + H+  (cytosol)
   Genes: CLOINNGCF_022693565_05210 or CLOINNGCF_022693565_10080

46. Aldose-1-epimerase, EC 5.1.3.3
   Beta D-Galactose -> D-Galactose  (periplasm)
   Genes: CLOINNGCF_022693565_05115

47. A-galactosidase (melibiose), EC 3.2.1.22
   H2O + Melibiose -> D-Galactose + D-Glucose  (cytosol)
   Genes: CLOINNGCF_022693565_10705

48. Galactokinase, EC 2.7.1.6
   ATP + D-Galactose <-> ADP + Alpha-D-Galactose 1-phosphate + H+  (cytosol)
   Genes: CLOINNGCF_022693565_05120

49. Galactitol-1-phosphate dehydrogenase, EC 1.1.1.251
   Galactitol 1-phosphate + NAD+ <-> H+ + NADH + D-Tagatose 6-phosphate  (cytosol)
   Genes: CLOINNGCF_022693565_15595 or CLOINNGCF_022693565_16360 or CLOINNGCF_022693565_16600

50. Phosphofructokinase, EC 2.7.1.11, 2.7.1.144, 2.7.1.56
   ATP + D-Tagatose 6-phosphate -> ADP + H+ + D-Tagatose 1,6-biphosphate  (cytosol)
   Genes: CLOINNGCF_022693565_10080 or CLOINNGCF_022693565_12115

51. Phosphogluconate phosphatase
   6-Phospho-D-gluconate + H2O -> D-Gluconate + Phosphate  (cytosol)
   Genes: CLOINNGCF_022693565_19020

52. 5-keto-D-gluconate 5-reductase
   D-Gluconate + NAD+ <-> 5-Dehydro-D-gluconate + H+ + NADH  (cytosol)
   Genes: CLOINNGCF_022693565_09075

53. Hydroxypyruvate reductase (NADH), EC 1.1.1.26, 1.1.1.29, 1.1.1.81
   H+ + Hydroxypyruvate + NADH -> (R)-Glycerate + NAD+  (cytosol)
   Genes: CLOINNGCF_022693565_08460 or CLOINNGCF_022693565_08470

54. Hydroxypyruvate reductase (NADPH), EC 1.1.1.79, 1.1.1.81
   H+ + Hydroxypyruvate + NADPH -> (R)-Glycerate + NADP+  (cytosol)
   Genes: CLOINNGCF_022693565_08470

55. Ketoinositol reductase
   2-Inosose + H+ + NADPH -> Myo-Inositol + NADP+  (cytosol)
   Genes: CLOINNGCF_022693565_09040

56. 2-O-alpha-mannosyl-6-phosphate-D-glycerate hydrolase, EC 3.2.1.170
   H2O + 2(alpha-D-Mannosyl-6-phosphate)-D-glycerate -> (R)-Glycerate + D-Mannose 6-phosphate  (cytosol)
   Genes: CLOINNGCF_022693565_15910

57. Mannose 6-phosphate phosphatase
   H2O + D-Mannose 6-phosphate -> D-Mannose + Phosphate  (cytosol)
   Genes: CLOINNGCF_022693565_09100 or CLOINNGCF_022693565_12245 or CLOINNGCF_022693565_17390 or CLOINNGCF_022693565_18915 or CLOINNGCF_022693565_19020

58. Hexokinase (D-mannose:ATP), EC 2.7.1.1, 2.7.1.7
   ATP + D-Mannose -> ADP + H+ + D-Mannose 6-phosphate  (cytosol)
   Genes: CLOINNGCF_022693565_09020

59. Phosphomannomutase, EC 5.4.2.8
   D-Mannose 1-phosphate <-> D-Mannose 6-phosphate  (cytosol)
   Genes: CLOINNGCF_022693565_03110

60. 2-Oxobutanoate formate lyase, EC 2.3.1.54
   2-Oxobutanoate + CoA -> Formate + Propanoyl-CoA  (cytosol)
   Genes: CLOINNGCF_022693565_07500 or CLOINNGCF_022693565_19530 or (CLOINNGCF_022693565_03890 and CLOINNGCF_022693565_17105) or (CLOINNGCF_022693565_06870 and CLOINNGCF_022693565_06875) or (CLOINNGCF_022693565_11515 and CLOINNGCF_022693565_17105)

61. Phosphate acetyltransferase, EC 2.3.1.222, 2.3.1.8
   Phosphate + Propanoyl-CoA -> CoA + Propanoyl phosphate  (cytosol)
   Genes: CLOINNGCF_022693565_19225

62. Propionate kinase, EC 2.7.2.15
   ADP + Propanoyl phosphate <-> ATP + Propionate (n-C3:0)  (cytosol)
   Genes: CLOINNGCF_022693565_01810

63. Phosphoglycolate phosphatase, EC 3.1.3.18
   2-Phosphoglycolate + H2O -> Glycolate + Phosphate  (cytosol)
   Genes: CLOINNGCF_022693565_03245 or CLOINNGCF_022693565_09030 or CLOINNGCF_022693565_09640 or CLOINNGCF_022693565_18200

64. Glycolate oxidase
   2-Demethylmenaquinone 8 + Glycolate -> 2-Demethylmenaquinol 8 + Glyoxylate  (cytosol)

65. Glycine transaminase, EC 2.6.1.4, 2.6.1.44
   L-Glutamate + Glyoxylate -> 2-Oxoglutarate + Glycine  (cytosol)
   Genes: CLOINNGCF_022693565_02730

66. Sucrose hydrolyzing enzyme, EC 2.4.1.10, 2.4.1.4, 2.4.1.9, 3.2.1.10, 3.2.1.20, 3.2.1.26, 3.2.1.48
   H2O + Sucrose -> D-Fructose + D-Glucose  (cytosol)
   Genes: CLOINNGCF_022693565_10150

67. Trehalose-6-phosphate hydrolase, EC 3.2.1.122, 3.2.1.93
   H2O + Alpha,alpha'-Trehalose 6-phosphate -> D-Glucose 6-phosphate + D-Glucose  (cytosol)
   Genes: CLOINNGCF_022693565_17275

68. Alpha,alpha-trehalase (periplasm), EC 3.2.1.28
   H2O + Trehalose -> 2 D-Glucose  (periplasm)

69. UDPglucose 4-epimerase, EC 5.1.3.2
   UDPglucose <-> UDPgalactose  (cytosol)
   Genes: CLOINNGCF_022693565_09160 or CLOINNGCF_022693565_11060

70. Uridine hydrolase, EC 3.2.2.3
   H2O + Uridine -> D-Ribose + Uracil  (cytosol)
   Genes: CLOINNGCF_022693565_03275

71. Xylose isomerase, EC 5.3.1.5
   D-Xylose <-> D-Xylulose  (cytosol)

72. Xylulokinase, EC 2.7.1.17
   ATP + D-Xylulose -> ADP + H+ + D-Xylulose 5-phosphate  (cytosol)
   Genes: CLOINNGCF_022693565_16590

73. Amylomaltase (maltotriose), EC 2.4.1.25
   Maltose + Maltotriose -> D-Glucose + Maltotetraose  (cytosol)
   Genes: CLOINNGCF_022693565_08555

74. Amylomaltase (maltotetraose), EC 2.4.1.25
   Maltose + Maltotetraose -> D-Glucose + Maltopentaose  (cytosol)
   Genes: CLOINNGCF_022693565_08555

75. Amylomaltase (maltopentaose), EC 2.4.1.25
   Maltose + Maltopentaose -> D-Glucose + Maltohexaose  (cytosol)
   Genes: CLOINNGCF_022693565_08555

76. Amylomaltase (maltohexaose), EC 2.4.1.25
   Maltose + Maltohexaose -> D-Glucose + Maltoheptaose  (cytosol)
   Genes: CLOINNGCF_022693565_08555

77. Maltodextrin phosphorylase (maltoheptaose), EC 2.4.1.1
   Maltoheptaose + Phosphate <-> D-Glucose 1-phosphate + Maltohexaose  (cytosol)
   Genes: CLOINNGCF_022693565_08560

78. Maltodextrin phosphorylase (maltopentaose), EC 2.4.1.1
   Maltopentaose + Phosphate <-> D-Glucose 1-phosphate + Maltotetraose  (cytosol)
   Genes: CLOINNGCF_022693565_08560

79. Maltodextrin phosphorylase (maltohexaose), EC 2.4.1.1
   Maltohexaose + Phosphate <-> D-Glucose 1-phosphate + Maltopentaose  (cytosol)
   Genes: CLOINNGCF_022693565_08560

80. Maltodextrin glucosidase (maltotetraose)
   H2O + Maltotetraose -> D-Glucose + Maltotriose  (cytosol)

81. Maltodextrin glucosidase (maltotriose), EC 3.2.1.20
   H2O + Maltotriose -> D-Glucose + Maltose  (cytosol)